Pyruvate metabolism in Methylocystis bryophila
Subsystem of mbry_add_from_modelseed_4.xml_model (xinlia/BuildGEM), a genome-scale metabolic model of Methylocystis bryophila. It holds 13 reactions.
The model file names no subsystems; reactions are grouped by the subsystem or pathway that their identifiers have in BiGG, VMH, KEGG or MetaCyc, so a group may be only a fragment of its pathway.

reaction | equation | compartment | EC | gene rule | PMID
(S)-Malate:NADP+ oxidoreductase(oxaloacetate-decarboxylating) | NADP + L-Malate <-> NADPH + CO2 + Pyruvate | cytosol | 1.1.1.40 | - | -
NTP:pyruvate O2-phosphotransferase | Pyruvate + NTP -> Phosphoenolpyruvate + H+ + NDP | cytosol | 2.7.1.40 | - | -
ATP:pyruvate,phosphate phosphotransferase | ATP + Phosphate + Pyruvate <-> PPi + AMP + Phosphoenolpyruvate + 2 H+ | cytosol | 2.7.9.1 | - | -
ATP:pyruvate,water phosphotransferase | H2O + ATP + Pyruvate <-> Phosphate + AMP + Phosphoenolpyruvate + 3 H+ | cytosol | 2.7.9.2 | - | -
pyruvate:ubiquinone oxidoreductase | Ferricytochrome b1 + H2O + Pyruvate -> Ferrocytochrome b1 + CO2 + Acetate + 2 H+ | cytosol | 1.2.5.1 | - | -
ATP:acetate adenylyltransferase | ATP + Acetate <-> PPi + Acetyl adenylate | cytosol | 6.2.1.1 | - | -
acetyl adenylate:CoA acetyltransferase | Acetyl adenylate + CoA <-> AMP + Acetyl-CoA + H+ | cytosol | 6.2.1.1 | - | -
Acetyl-CoA:propanoate CoA-transferase | Propionate + Acetyl-CoA <-> Acetate + Propionyl-CoA | cytosol | 2.8.3.1 | - | -
Acetyl phosphate phosphohydrolase | H2O + Acetylphosphate -> Phosphate + Acetate + H+ | cytosol | 3.6.1.7 | - | -
(R)-S-Lactoylglutathione methylglyoxal-lyase (isomerizing) | (R)-S-Lactoylglutathione <-> GSH + 2-Oxopropanal | cytosol | 4.4.1.5 | - | -
(R)-S-Lactoylglutathione hydrolase | H2O + (R)-S-Lactoylglutathione -> D-Lactate + GSH + H+ | cytosol | 3.1.2.6 | - | -
(S)-Lactate:ferricytochrome-c 2-oxidoreductase | 2 Cytochrome c3+ + L-Lactate -> 2 Cytochrome c2+ + Pyruvate + 2 H+ | cytosol | 1.1.2.3 | - | -
phosphate:oxaloacetate carboxy-lyase (adding phosphate;phosphoenolpyruvate-forming) | Phosphate + Oxaloacetate + H+ -> H2O + CO2 + Phosphoenolpyruvate | cytosol | 4.1.1.31 | - | -